Glycerophospholipid metabolism - Actinomyces sp. 432
KEGG pathway actz00564
Organism: Actinomyces sp. 432 (Prokaryotes > Bacteria > Actinomycetota > Actinomyces)
Derived from the reference map by orthology, which does not show that the pathway is active here.
Only part of this genome's gene assignments is listed here.
Class: Metabolism > Lipid metabolism

[Reactions]
* CDP-diacylglycerol => Phosphatidylglycerophosphate. CDP-diacylglycerol + sn-Glycerol 3-phosphate <=> CMP + Phosphatidylglycerophosphate (R01801, EC 2.7.8.5). Catalysed by CDP-diacylglycerol---glycerol-3-phosphate 3-phosphatidyltransferase: pgsA (CWT12_08520).
* Phosphatidylglycerol => Cardiolipin. 2 Phosphatidylglycerol <=> Cardiolipin + Glycerol (R07390, EC 2.7.8.-). Catalysed by cardiolipin synthase A/B: cls (CWT12_02145).
